One subsystem of Carnobacterium_maltaromaticum_A39_bc83_testmultiplegenomes (TheMEMOLab/SalmonMicrobialGenomeAtlas_SMGA), a genome-scale metabolic model of Carnobacterium maltaromaticum: 8 reactions and 6 genes.

1. acyl-carrier protein synthase, EC 2.7.8.7
   apoprotein + CoA => acyl carrier protein + H+ + adenosine 3,5-bismonophosphate(4-)  (cytosol)
   Genes: Carnobacterium_maltaromaticum_A39_bc83__testmultiplegenomes.RAST.CDS.709

2. Pantothenate Kinase, EC 2.7.1.33
   ATP + (R)-Pantothenate => D-4-Phosphopantothenate + ADP + H+  (cytosol)
   Genes: Carnobacterium_maltaromaticum_A39_bc83__testmultiplegenomes.RAST.CDS.3270

3. Phosphopantothenate-Cysteine Ligase, EC 6.3.2, 6.3.2.5
   D-4-Phosphopantothenate + ATP + L-cysteine => N-((R)-4-Phosphopantothenoyl)-L-cysteine + AMP + H+ + Diphosphate  (cytosol)
   Genes: Carnobacterium_maltaromaticum_A39_bc83__testmultiplegenomes.RAST.CDS.1677 or Carnobacterium_maltaromaticum_A39_bc83__testmultiplegenomes.RAST.CDS.1678

4. Phosphopantothenoylcysteine Decarboxylase, EC 4.1.1.36
   N-((R)-4-Phosphopantothenoyl)-L-cysteine + H+ => CO2 + Pantetheine 4-phosphate  (cytosol)
   Genes: Carnobacterium_maltaromaticum_A39_bc83__testmultiplegenomes.RAST.CDS.1677 or Carnobacterium_maltaromaticum_A39_bc83__testmultiplegenomes.RAST.CDS.1678

5. Phosphopantetheine Adenylyltransferase (Ec 2.7.7.3)
   ATP + H+ + Pantetheine 4-phosphate => Dephospho-CoA + Diphosphate  (cytosol)
   Genes: Carnobacterium_maltaromaticum_A39_bc83__testmultiplegenomes.RAST.CDS.1588

6. Dephospho Coenzyme A Kinase, EC 2.7.1.24
   ATP + Dephospho-CoA => ADP + CoA + H+  (cytosol)
   Genes: Carnobacterium_maltaromaticum_A39_bc83__testmultiplegenomes.RAST.CDS.1307

7. ATP:Pantothenate 4-Phosphotransferase
   ATP + pantetheine <=> ADP + H+ + Pantetheine 4-phosphate  (cytosol)
   Genes: Carnobacterium_maltaromaticum_A39_bc83__testmultiplegenomes.RAST.CDS.3270

8. (R)-4-Phosphopantothenate:L-Cysteine Ligase Ec:6.3.2.5
   D-4-Phosphopantothenate + CTP + L-cysteine => N-((R)-4-Phosphopantothenoyl)-L-cysteine + CMP + H+ + Diphosphate  (cytosol)
   Genes: Carnobacterium_maltaromaticum_A39_bc83__testmultiplegenomes.RAST.CDS.1678 or Carnobacterium_maltaromaticum_A39_bc83__testmultiplegenomes.RAST.CDS.1677

Subsystem: CoA synthesis